One subsystem of 1496.2548.PATRIC.KEGGprot.bhi (csbl/cdifficile_diet_interactions), a genome-scale metabolic model of an organism or community that the file does not name: 5 reactions and 15 genes.
The model file names no subsystems; reactions are grouped by the subsystem or pathway that their identifiers have in BiGG, VMH, KEGG or MetaCyc, so a group may be only a fragment of its pathway.
Gene identifiers with a prefix, such as stb:SGPB_1907, appear to be sequence matches in KEGG and can belong to other species.

1. rxn07486, EC 2.7.1.69
   L-Ascorbate + Protein N-pros-phosphohistidine <=> L-Ascorbate 6-phosphate + Protein histidine  (cytosol)
   Genes: stb:SGPB_1907 or sga:GALLO_2114 or pih:UB51_09680 or pdc:CDIF630_02804 or dpm:FNV33_02195 or cdf:CD630_36290 or bcir:C2I06_15950 or cdf:CD630_25550 or cdf:CD630_36300 or cdc:CD196_2392 or crn:CAR_c15250

2. D-Glucuronolactone:NAD+ oxidoreductase, EC 1.2.1.3
   Glucurone + 2 H2O + NAD <=> D-Glucarate + NADH + 3 H+  (cytosol)
   Genes: cdc:CD196_2070

3. L-Galactose:Nad+ 1-Oxidoreductase, EC 1.1.1.122, 1.1.1.316
   L-Galactose + NAD <=> L-Galactono-1,4-lactone + NADH + H+  (cytosol)
   Genes: pbk:Back11_08380 or rxy:Rxyl_3006

4. 5-Dehydro-4-deoxy-D-glucarate tartronate-semialdehyde-lyase, EC 4.1.2.20
   5-Dehydro-4-deoxy-D-glucarate <=> Pyruvate + Tartronate semialdehyde  (cytosol)
   Genes: cdc:CD196_1881

5. rxn02346, EC 4.1.2.20
   Pyruvate + Tartronate semialdehyde <=> 2-Dehydro-3-deoxy-D-glucarate  (cytosol)
   Genes: cdc:CD196_1881

Subsystem: Ascorbate and aldarate metabolism